One subsystem of Yersinia_pestis_CO92_SEED_model (yw595/SEED), a genome-scale metabolic model of Yersinia pestis CO92: 3 reactions and 4 genes.

1. D-gluconate:NADP+ oxidoreductase, EC 1.1.1.215
   NADP + GLCN <-> NADPH + H+ + 2-Dehydro-D-gluconate  (cytosol)
   Genes: peg.4019

2. D-Gluconate:NADP+ 5-oxidoreductase, EC 1.1.1.69
   NADP + GLCN <-> NADPH + H+ + 5-Dehydrogluconate  (cytosol)
   Genes: peg.2586

3. ATP:D-Gluconate 6-phosphotransferase, EC 2.7.1.12
   ATP + GLCN <-> ADP + 6-Phospho-D-gluconate  (cytosol)
   Genes: (peg.2587) or (peg.3910)

Subsystem: D-gluconate and ketogluconates metabolism